One subsystem of AGORA2 Escherichia coli O104 H4 str 11 02913, a genome-scale metabolic model of Escherichia coli O104 H4 str 11 02913, version 2.01: 4 reactions and 5 genes.

1. 4 hydroxybenzoate carboxy lyase phenol forming
   4-hydroxybenzoate + proton ⇌ Carbon dioxide + Phenol  (cytosol)
   Genes: BAE57_RS10750

2. 4-Nitrophenyl phosphate phosphohydrolase, EC 3.1.3.1, 3.1.3.2, 3.1.3.41
   4-nitrophenyl phosphate(2-) + Water → proton + hydrogenphosphate + 4-Hydroxynitrobenzene, p-Nitrophenol  (cytosol)
   Genes: BAE57_RS14145 or WP_001351506.1

3. ATP:anthranilate N-adenylyltransferase
   anthranilate + ATP ⇌ N-Adenylylanthranilate + Diphosphate  (cytosol)
   Genes: BAE57_RS12955

4. Acylamide aminohydrolase, EC 3.5.1.4
   Benzamide + Water → benzoate + Ammonium  (cytosol)
   Genes: BAE57_RS13360

Subsystem: Aminobenzoate degradation